A KEGG organism pathway
Organism: Porphyrobacter sp. ULC335 (Prokaryotes > Bacteria > Alphaproteobacteria > Porphyrobacter)
Projected from a reference pathway through KEGG orthologs, so not all of it need apply to this organism.
Only part of this genome's gene assignments is listed here.

Reactions
  Acetyl-CoA <=> Malonyl-CoA. ATP + Acetyl-CoA + HCO3- <=> ADP + Orthophosphate + Malonyl-CoA (R00742, EC 6.4.1.2). Catalysed by acetyl-CoA carboxylase, biotin carboxylase subunit: accC (KVF90_09450).
  (R)-Methylmalonyl-CoA <=> Succinyl-CoA (R00833, EC 5.4.99.2). Catalysed by methylmalonyl-CoA mutase: scpA (KVF90_10440).
  Fumarate <=> (S)-Malate. (S)-Malate <=> Fumarate + H2O (R01082, EC 4.2.1.2). Catalysed by fumarate hydratase, class II: fumC (KVF90_02870).
  Pyruvate <=> Phosphoenolpyruvate. ATP + Pyruvate + Orthophosphate <=> AMP + Phosphoenolpyruvate + Diphosphate (R00206, EC 2.7.9.1). Catalysed by pyruvate, orthophosphate dikinase: ppdK (KVF90_11475).
  Succinate <=> Succinyl-CoA. ATP + Succinate + CoA <=> ADP + Orthophosphate + Succinyl-CoA (R00405, EC 6.2.1.5). Catalysed by succinyl-CoA synthetase alpha subunit: sucD (KVF90_13405); succinyl-CoA synthetase beta subunit: sucC (KVF90_02400).
  2-Oxoglutarate <=> Isocitrate. Isocitrate + NADP+ <=> 2-Oxoglutarate + CO2 + NADPH + H+ (R00267, EC 1.1.1.42). Catalysed by isocitrate dehydrogenase: KVF90_13210.
  Isocitrate <=> Oxalosuccinate. Isocitrate + NADP+ <=> Oxalosuccinate + NADPH + H+ (R01899, EC 1.1.1.42). Catalysed by isocitrate dehydrogenase: KVF90_13210.
  Oxalosuccinate <=> 2-Oxoglutarate. Oxalosuccinate <=> 2-Oxoglutarate + CO2 (R00268, EC 1.1.1.42). Catalysed by isocitrate dehydrogenase: KVF90_13210.
  2-Oxoglutarate <=> L-Glutamate. L-Glutamate + NADP+ + H2O <=> 2-Oxoglutarate + Ammonia + NADPH + H+ (R00248, EC 1.4.1.13, 1.4.1.4). Catalysed by glutamate dehydrogenase (NADP+): gdhA (KVF90_07600); glutamate synthase (NADPH) small chain: KVF90_10290.
  Acetate <=> Acetyl-CoA. ATP + Acetate + CoA <=> AMP + Diphosphate + Acetyl-CoA (R00235, EC 6.2.1.1). Catalysed by acetyl-CoA synthetase: acs (KVF90_07670).
  Pyruvate <=> Phosphoenolpyruvate. ATP + Pyruvate <=> ADP + Phosphoenolpyruvate (R00200, EC 2.7.1.40). Catalysed by pyruvate kinase: pyk (KVF90_00630).
  Pyruvate <=> Acetyl-CoA. Pyruvate + CoA + NAD+ <=> Acetyl-CoA + CO2 + NADH + H+ (R00209, EC 1.2.1.104). Catalysed by dihydrolipoyl dehydrogenase: lpdA (KVF90_11760), lpdA (KVF90_13420).
  L-Glutamate <=> L-Glutamine. 2 L-Glutamate + NADP+ <=> L-Glutamine + 2-Oxoglutarate + NADPH + H+ (R00114, EC 1.4.1.13). Catalysed by glutamate synthase (NADPH) small chain: KVF90_10290.
  2-Oxoglutarate <=> Succinyl-CoA. 2-Oxoglutarate + CoA + NAD+ <=> Succinyl-CoA + CO2 + NADH + H+ (R08549, EC 1.2.1.105). Catalysed by dihydrolipoyl dehydrogenase: lpdA.
  L-Glutamate <=> L-Glutamyl-tRNA(Glu). tRNA(Glu) + L-Glutamate + ATP <=> L-Glutamyl-tRNA(Glu) + Diphosphate + AMP (R05578, EC 6.1.1.17). Catalysed by glutamyl-tRNA synthetase: gltX (KVF90_01030), gltX (KVF90_12050).
  Hydrogen sulfide + O-Acetyl-L-serine <=> Acetate + L-Cysteine. O-Acetyl-L-serine + Hydrogen sulfide <=> L-Cysteine + Acetate (R00897, EC 2.5.1.47). Catalysed by cysteine synthase: cysK (KVF90_11520).
  2-Phospho-D-glycerate <=> 3-Phospho-D-glycerate (R01518, EC 5.4.2.11). Catalysed by 2,3-bisphosphoglycerate-dependent phosphoglycerate mutase: gpmA (KVF90_02345).
  Ammonia <=> L-Glutamine. ATP + L-Glutamate + Ammonia <=> ADP + Orthophosphate + L-Glutamine (R00253, EC 6.3.1.2). Catalysed by glutamine synthetase: glnA (KVF90_07945).
  2,3,4,5-Tetrahydrodipicolinate <=> (2S,4S)-4-Hydroxy-2,3,4,5-tetrahydrodipicolinate. 2,3,4,5-Tetrahydrodipicolinate + NAD+ + H2O <=> (2S,4S)-4-Hydroxy-2,3,4,5-tetrahydrodipicolinate + NADH + H+ (R04198, EC 1.17.1.8). Catalysed by 4-hydroxy-tetrahydrodipicolinate reductase: dapB (KVF90_00030).
  2,3,4,5-Tetrahydrodipicolinate <=> (2S,4S)-4-Hydroxy-2,3,4,5-tetrahydrodipicolinate. 2,3,4,5-Tetrahydrodipicolinate + NADP+ + H2O <=> (2S,4S)-4-Hydroxy-2,3,4,5-tetrahydrodipicolinate + NADPH + H+ (R04199, EC 1.17.1.8). Catalysed by 4-hydroxy-tetrahydrodipicolinate reductase: dapB.
  2,3,4,5-Tetrahydrodipicolinate <=> N-Succinyl-2-L-amino-6-oxoheptanedioate. Succinyl-CoA + 2,3,4,5-Tetrahydrodipicolinate + H2O <=> CoA + N-Succinyl-2-L-amino-6-oxoheptanedioate (R04365, EC 2.3.1.117). Catalysed by 2,3,4,5-tetrahydropyridine-2,6-dicarboxylate N-succinyltransferase: dapD (KVF90_06940).

The pathway described above: Microbial metabolism in diverse environments - Porphyrobacter sp. ULC335
KEGG pathway poru01120
Class: Pathway map
